One subsystem of Path2Models BMID000000141240, a genome-scale metabolic model of Moorella thermoacetica (strain ATCC 39073): 16 reactions and 26 genes.
The model assigns no subsystems; reactions are grouped by the KEGG pathway of their KEGG reaction, so a group may be only a fragment of its pathway. Arrows are two-way because the pipeline did not curate directions.

1. UDP-N-acetylmuramoyl-L-alanyl-D-glutamyl-meso-2,6-diaminoheptanedioate:D-alanyl-D-alanine ligase(ADP-forming), EC 6.3.2.10, 6.3.2.15
   H(+) + UDP-N-acetylmuramoyl-L-alanyl-D-glutamyl-6-carboxy-L-lysyl-D-alanyl-D-alanine + ADP + phosphate <-> UDP-N-acetylmuramoyl-L-alanyl-D-gamma-glutamyl-meso-2,6-diaminoheptanedioate(4-) + ATP + D-alanyl-D-alanine  (intracellular)
   Genes: Moth_0839 or MetaCyc_GH0A_875_MONOMER
   KEGG R04617

2. D-alanine:D-alanine ligase (ADP-forming), EC 6.3.2.4
   H(+) + D-alanyl-D-alanine + ADP + phosphate <-> 2 D-alanine zwitterion + ATP  (intracellular)
   Genes: Moth_1140 or MetaCyc_GH0A_1183_MONOMER
   KEGG R01150

3. UDP-N-acetylmuramoyl-L-alanyl-D-glutamyl-L-lysine:alanyl-D-alanine ligase (ADP-forming), EC 6.3.2.10
   H(+) + ADP + UDP-N-acetyl-alpha-D-muramoyl-L-alanyl-gamma-D-glutamyl-L-lysyl-D-alanyl-D-alanine + phosphate <-> ATP + D-alanyl-D-alanine + UDP-N-acetylmuramoyl-L-alanyl-D-gamma-glutamyl-L-lysine(3-)  (intracellular)
   Genes: Moth_0839
   KEGG R04573

4. UDP-N-acetylmuramoyl-L-alanyl-D-glutamate:L-lysine gamma-ligase (ADP-forming), EC 6.3.2.7
   H(+) + ADP + UDP-N-acetylmuramoyl-L-alanyl-D-gamma-glutamyl-L-lysine(3-) + phosphate <-> ATP + L-lysinium(1+) + UDP-N-acetylmuramoyl-L-alanyl-D-glutamate(4-)  (intracellular)
   Genes: MetaCyc_GH0A_874_MONOMER
   KEGG R02786

5. UDP-N-acetylmuramoyl-L-alanyl-D-glutamate:(L)-meso-2,6-diaminoheptanedioate gamma-ligase (ADP-forming), EC 6.3.2.13
   H(+) + UDP-N-acetylmuramoyl-L-alanyl-D-gamma-glutamyl-meso-2,6-diaminoheptanedioate(4-) + ADP + phosphate <-> ATP + meso-2,6-diaminopimelic acid dizwitterion + UDP-N-acetylmuramoyl-L-alanyl-D-glutamate(4-)  (intracellular)
   Genes: Moth_0838 or MetaCyc_GH0A_1035_MONOMER or MetaCyc_GH0A_874_MONOMER
   KEGG R02788

6. UDP-N-acetylmuramoyl-L-alanine:D-glutamate ligase(ADP-forming), EC 6.3.2.9
   H(+) + ADP + phosphate + UDP-N-acetylmuramoyl-L-alanyl-D-glutamate(4-) <-> UDP-N-acetylmuramoyl-L-alaninate(3-) + ATP + D-glutamate  (intracellular)
   Genes: Moth_0841 or MetaCyc_GH0A_877_MONOMER
   KEGG R02783

7. UDP-N-acetylmuramate:L-alanine ligase (ADP-forming), EC 6.3.2.8
   H(+) + UDP-N-acetylmuramoyl-L-alaninate(3-) + ADP + phosphate <-> ATP + L-alanine zwitterion + UDP-N-acetyl-alpha-D-muramate  (intracellular)
   Genes: Moth_0844 or MetaCyc_GH0A_880_MONOMER
   KEGG R03193

8. UDP-N-acetylmuramate:NADP+ oxidoreductase, EC 1.1.1.158
   H(+) + NADH(2-) + UDP-N-acetyl-3-O-(1-carboxylatovinyl)-alpha-D-glucosamine <-> UDP-N-acetyl-alpha-D-muramate + NAD(+)  (intracellular)
   Genes: Moth_0845
   KEGG R03191

9. UDP-N-acetylmuramate:NADP+ oxidoreductase, EC 1.1.1.158
   H(+) + UDP-N-acetyl-3-O-(1-carboxylatovinyl)-alpha-D-glucosamine + NADPH <-> NADP(+) + UDP-N-acetyl-alpha-D-muramate  (intracellular)
   Genes: Moth_0845 or MetaCyc_GH0A_881_MONOMER
   KEGG R03192

10. undecaprenyl-diphosphate phosphohydrolase, EC 3.6.1.27
   H2O + Undecaprenyl diphosphate <-> H(+) + ditrans,octacis-undecaprenyl phosphate + phosphate  (intracellular)
   Genes: Moth_0571 or Moth_1480 or MetaCyc_GH0A_603_MONOMER or MetaCyc_GH0A_1538_MONOMER
   KEGG R05627

11. UDPMurAc(oyl-L-Ala-D-gamma-Glu-L-Lys-D-Ala-D-Ala):undecaprenyl-phosphate phospho-N-acetylmuramoyl-pentapeptide-transferase, EC 2.7.8.13
   undecaprenyldiphosphonato-N-acetylmuramoyl-L-alanyl-D-gamma-glutamyl-L-lysyl-D-alanyl-D-alanine + UMP(2-) <-> UDP-N-acetyl-alpha-D-muramoyl-L-alanyl-gamma-D-glutamyl-L-lysyl-D-alanyl-D-alanine + ditrans,octacis-undecaprenyl phosphate  (intracellular)
   Genes: Moth_0840
   KEGG R05629

12. UDP-N-acetylmuramoyl-L-alanyl-gamma-D-glutamyl-meso-2,6-diaminopimeloyl-D-alanyl-D-alanine:undecaprenyl-phosphate phospho-N-acetylmuramoyl-pentapeptide-transferase, EC 2.7.8.13
   UDP-N-acetylmuramoyl-L-alanyl-D-glutamyl-6-carboxy-L-lysyl-D-alanyl-D-alanine + ditrans,octacis-undecaprenyl phosphate <-> N-acetylmuramoyl-L-alanyl-D-glutamyl-meso-2,6-diaminopimelyl-D-alanyl-D-alanine-diphosphoundecaprenol + UMP(2-)  (intracellular)
   Genes: Moth_0840 or MetaCyc_GH0A_876_MONOMER
   KEGG R05630

13. UDP-N-acetyl-D-glucosamine:undecaprenyl-diphospho-N-acetylmuramoyl-L-alanyl-gamma-D-glutamyl-meso-2,6-diaminopimeloyl-D-alanyl-D-alanine 4-beta-N-acetylglucosaminlytransferase, EC 2.4.1.227
   H(+) + N-acetylmuramoyl-L-alanyl-D-glutamyl-meso-2,6-diaminopimelyl-D-alanyl-D-alanine-diphosphoundecaprenyl-N-acetylglucosamine + UDP <-> N-acetylmuramoyl-L-alanyl-D-glutamyl-meso-2,6-diaminopimelyl-D-alanyl-D-alanine-diphosphoundecaprenol + UDP-N-acetyl-alpha-D-glucosamine(2-)  (intracellular)
   Genes: Moth_0843 or MetaCyc_GH0A_879_MONOMER
   KEGG R05032, R06174

14. Phosphoenolpyruvate:UDP-N-acetyl-D-glucosamine 1-carboxyvinyl-transferase, EC 2.5.1.7
   UDP-N-acetyl-alpha-D-glucosamine(2-) + phosphoenolpyruvate <-> UDP-N-acetyl-3-O-(1-carboxylatovinyl)-alpha-D-glucosamine + phosphate  (intracellular)
   Genes: Moth_0846 or Moth_2375 or MetaCyc_GH0A_882_MONOMER or MetaCyc_GH0A_2460_MONOMER
   KEGG R00660

15. UDP-N-acetyl-D-glucosamine:N-acetyl-alpha-D-muramyl(oyl-L-Ala-gamma-D-Glu-L-Lys-D-Ala-D-Ala)-diphosphoundecaprenol 4-beta-N-acetylglucosaminlytransferase, EC 2.4.1.227
   H(+) + undecaprenyldiphosphonato-N-acetyl-(N-acetylglucosaminyl)muramoyl-L-alanyl-gamma-D-glutamyl-L-lysyl-D-alanyl-D-alanine + UDP <-> undecaprenyldiphosphonato-N-acetylmuramoyl-L-alanyl-D-gamma-glutamyl-L-lysyl-D-alanyl-D-alanine + UDP-N-acetyl-alpha-D-glucosamine(2-)  (intracellular)
   Genes: Moth_0843 or MetaCyc_GH0A_879_MONOMER
   KEGG R05662, R06173

16. [poly-N-acetyl-D-glucosaminyl-(1->4)-(N-acetyl-D-muramoylpentapeptide)]-diphosphoundecaprenol:[N-acetyl-D-glucosaminyl-(1->4)-N-acetyl-D-muramoylpentapeptide]-diphosphoundecaprenol polysaccharidetransferase, EC 2.4.1.129
   [GlcNAc-(1->4)-Mur2Ac(oyl-L-Ala-g-D-Glu-A2pm-D-Ala-D-Ala)]n-diphosphoundecaprenol + Undecaprenyl diphosphate <-> [GlcNAc-(1->4)-Mur2Ac(oyl-L-Ala-g-D-Glu-A2pm-D-Ala-D-Ala)]n-diphosphoundecaprenol + N-acetylmuramoyl-L-alanyl-D-glutamyl-meso-2,6-diaminopimelyl-D-alanyl-D-alanine-diphosphoundecaprenyl-N-acetylglucosamine  (intracellular)
   Genes: Moth_0911
   KEGG R04519, R06177

Subsystem: Peptidoglycan biosynthesis